One subsystem of SRR9220622.asm1 (Gibbons-Lab/2021_microbiome_course_data), a genome-scale metabolic model of an organism or community that the file does not name: 3 reactions and 4 genes.
The model file names no subsystems; reactions are grouped by the subsystem or pathway that their identifiers have in BiGG, VMH, KEGG or MetaCyc, so a group may be only a fragment of its pathway.

reaction | equation | compartment | EC | gene rule | PMID
Glutathione peroxidase | 2 Reduced glutathione + Hydrogen peroxide => Oxidized glutathione + 2 H2O | extracellular space | 1.11.1.9 | k141_411_88 | -
Glutathione peridoxase | 2 Reduced glutathione + Hydrogen peroxide => Oxidized glutathione + 2 H2O | cytosol | 1.11.1.9 | k141_247_153 or k141_411_27 or k141_411_88 | -
Glutathione hydralase (periplasmic) | Reduced glutathione + H2O => Cys Gly + L-Glutamate | cytosol | 3.4.19.13 | k141_460_108 | -

Subsystem: Glutathione metabolism